Pathway: Biosynthesis of various plant secondary metabolites - Thermotoga maritima Tma100
KEGG pathway tmq00999
Organism: Thermotoga maritima Tma100 (Prokaryotes > Bacteria > Thermotogota > Thermotoga)
The steps and any description are KEGG's general ones. This genome's genes are matched to them by orthology.
Class: Metabolism > Biosynthesis of other secondary metabolites

Reactions:
L-Methionine => S-Adenosyl-L-methionine. Orthophosphate + Diphosphate + S-Adenosyl-L-methionine <=> ATP + L-Methionine + H2O (R00177, EC 2.5.1.6). Catalysed by S-adenosylmethionine synthetase: THMB_1699.
cis-beta-D-Glucosyl-2-hydroxycinnamate => cis-2-Hydroxycinnamate. cis-beta-D-Glucosyl-2-hydroxycinnamate + H2O <=> cis-2-Hydroxycinnamate + D-Glucose (R04998, EC 3.2.1.21). Catalysed by beta-glucosidase: THMB_0072, THMB_0021; beta-glucosidase: THMB_1897.
